One subsystem of filtered-Reactions.tbl (DriesClose/Validation-PaRMMoSaHN), a genome-scale metabolic model of an organism or community that the file does not name: 42 reactions and 4 genes.

1. 2,5-dioxopentanoate:NADP+ 5-oxidoreductase, EC 1.2.1.3, 1.1.1.70
   H2O + NADP + 2,5-Dioxopentanoate <=> 2 H+ + 2-Oxoglutarate + NADPH  (cytosol)
   Genes: KDHFCO_12640

2. Acetaldehyde:NAD+ oxidoreductase, EC 1.2.1.3, 1.1.1.70
   H2O + NAD + Acetaldehyde => 2 H+ + NADH + Acetate  (cytosol)
   Genes: KDHFCO_12640

3. 3-aminopropanal:NAD+ oxidoreductase, EC 1.2.1.3, 1.1.1.70
   2 H+ + NADH + beta-Alanine <=> H2O + NAD + 3-Aminopropanal  (cytosol)
   Genes: KDHFCO_12640

4. D-Glyceraldehyde:NAD+ oxidoreductase, EC 1.2.1.3, 1.1.1.70
   H2O + NAD + D-Glyceraldehyde => 2 H+ + NADH + Glycerate  (cytosol)
   Genes: KDHFCO_12640

5. 4-Aminobutyraldehyde:NAD+ oxidoreductase, EC 1.2.1.3, 1.1.1.70
   H2O + NADP + 4-Aminobutanal => 2 H+ + NADPH + GABA  (cytosol)
   Genes: KDHFCO_12640

6. Tryptamine:oxygen oxidoreductase(deaminating)(flavin-containing), EC 1.4.3.4, 1.4.3.9
   H2O + O2 + Tryptamine => NH3 + H2O2 + Indoleacetaldehyde  (cytosol)
   Genes: KDHFCO_01180 or KDHFCO_08345 or KDHFCO_08350

7. Indole-3-acetaldehyde:NAD+ oxidoreductase, EC 1.2.1.3, 1.1.1.70
   H2O + NAD + Indoleacetaldehyde <=> 2 H+ + NADH + Indoleacetate  (cytosol)
   Genes: KDHFCO_12640

8. Tyramine:oxygen oxidoreductase(deaminating)(flavin-containing), EC 1.4.3.4, 1.4.3.9
   H2O + O2 + Tyramine => NH3 + H2O2 + 4-Hydroxyphenylacetaldehyde  (cytosol)
   Genes: KDHFCO_01180 or KDHFCO_08345 or KDHFCO_08350

9. Aminoacetone:oxygen oxidoreductase(deaminating)(flavin-containing), EC 1.4.3.4, 1.4.3.9
   H2O + O2 + Aminoacetone => NH3 + H2O2 + 2-Oxopropanal  (cytosol)
   Genes: KDHFCO_01180 or KDHFCO_08345 or KDHFCO_08350

10. ALDEHYDE DEHYDROGENASE, EC 1.2.1.3, 1.1.1.70
   H2O + NAD + 2-Oxopropanal => 2 H+ + Pyruvate + NADH  (cytosol)
   Genes: KDHFCO_12640

11. 4-[(1R)-2-Amino-1-hydroxyethyl]-1,2-benzenediol:oxygen oxidoreductase(deaminating)(flavin-containing), EC 1.4.3.4, 1.4.3.9
   H2O + O2 + Arterenol => NH3 + H2O2 + 3,4-Dihydroxymandelaldehyde  (cytosol)
   Genes: KDHFCO_01180 or KDHFCO_08345 or KDHFCO_08350

12. 3,4-Dihydroxymandelaldehyde:NAD+ oxidoreductase, EC 1.2.1.3, 1.1.1.70
   H2O + NAD + 3,4-Dihydroxymandelaldehyde <=> 2 H+ + NADH + Dihydroxymandelic acid  (cytosol)
   Genes: KDHFCO_12640

13. 4-aminobutanal:NAD+ 1-oxidoreductase, EC 1.2.1.3, 1.1.1.70
   H2O + NAD + 4-Aminobutanal => 2 H+ + NADH + GABA  (cytosol)
   Genes: KDHFCO_12640

14. Phenethylamine:oxygen oxidoreductase (deaminating), EC 1.4.3.4, 1.4.3.9
   H2O + O2 + Phenethylamine => NH3 + H2O2 + alpha-Tolualdehyde  (cytosol)
   Genes: KDHFCO_01180 or KDHFCO_08345 or KDHFCO_08350

15. 5-Hydroxytryptamine:oxygen oxidoreductase(deaminating)(flavin-containing), EC 1.4.3.4, 1.4.3.9
   H2O + O2 + Serotonin => NH3 + H2O2 + 5-Hydroxyindoleacetaldehyde  (cytosol)
   Genes: KDHFCO_01180 or KDHFCO_08345 or KDHFCO_08350

16. 5-Hydroxyindoleacetaldehyde:NAD+ oxidoreductase, EC 1.2.1.3, 1.1.1.70
   H2O + NAD + 5-Hydroxyindoleacetaldehyde <=> 2 H+ + NADH + 5-Hydroxyindoleacetate  (cytosol)
   Genes: KDHFCO_12640

17. 4-[(1R)-1-Hydroxy-2-(methylamino)ethyl]-1,2-benzenediol:oxygen oxidoreductase(deaminating)(flavin-containing), EC 1.4.3.4, 1.4.3.9
   H2O + O2 + L-Adrenaline => H2O2 + Methanamine + 3,4-Dihydroxymandelaldehyde  (cytosol)
   Genes: KDHFCO_01180 or KDHFCO_08345 or KDHFCO_08350

18. 2-Propyn-1-al:NAD+ oxidoreductase, EC 1.2.1.3, 1.1.1.70
   H2O + NAD + 2-Propyn-1-al <=> 2 H+ + NADH + Propynoate  (cytosol)
   Genes: KDHFCO_12640

19. D-Glucuronolactone:NAD+ oxidoreductase, EC 1.2.1.3, 1.1.1.70
   2 H2O + NAD + Glucurone => 3 H+ + NADH + D-Glucarate  (cytosol)
   Genes: KDHFCO_12640

20. 4-Trimethylammoniobutanal:NAD+ 1-oxidoreductase, EC 1.2.1.3, 1.1.1.70
   H2O + NAD + 4-Trimethylammoniobutanal <=> 2 H+ + NADH + gamma-butyrobetaine  (cytosol)
   Genes: KDHFCO_12640

21. (S)-Methylmalonate semialdehyde:NAD+ oxidoreductase, EC 1.2.1.3, 1.1.1.70
   H2O + NAD + 3-Oxo-2-methylpropanoate <=> 2 H+ + NADH + Methylmalonate  (cytosol)
   Genes: KDHFCO_12640

22. N-Acetylputrescine:oxygen oxidoreductase(deaminating)(flavin-containing), EC 1.4.3.4, 1.4.3.9
   H2O + O2 + N-Acetylputrescine => NH3 + H2O2 + N4-Acetylaminobutanal  (cytosol)
   Genes: KDHFCO_01180 or KDHFCO_08345 or KDHFCO_08350

23. N4-Acetylaminobutanal:NAD+ oxidoreductase, EC 1.2.1.3, 1.1.1.70
   H2O + NAD + N4-Acetylaminobutanal <=> 2 H+ + NADH + 4-Acetamidobutanoate  (cytosol)
   Genes: KDHFCO_12640

24. Imidazole acetaldehyde:NAD+ oxidoreductase, EC 1.2.1.3, 1.1.1.70
   H2O + NAD + Imidazole acetaldehyde <=> 2 H+ + NADH + 4-Imidazoleacetate  (cytosol)
   Genes: KDHFCO_12640

25. 4-(2-Aminoethyl)-1,2-benzenediol:oxygen oxidoreductase(deaminating)(flavin-containing), EC 1.4.3.4, 1.4.3.9
   H2O + O2 + Dopamine => NH3 + H2O2 + Protocatechuatealdehyde  (cytosol)
   Genes: KDHFCO_01180 or KDHFCO_08345 or KDHFCO_08350

26. 3,4-Dihydroxyphenylacetaldehyde:NAD+ oxidoreductase, EC 1.2.1.3, 1.1.1.70
   H2O + NAD + Protocatechuatealdehyde <=> 2 H+ + NADH + Homoprotocatechuate  (cytosol)
   Genes: KDHFCO_12640

27. 3alpha,7alpha-Dihydroxy-5beta-cholestan-26-al:NAD+ oxidoreductase, EC 1.2.1.3, 1.1.1.70
   H2O + NAD + 3alpha,7alpha-Dihydroxy-5beta-cholestan-26-al <=> 2 H+ + NADH + 3alpha,7alpha-Dihydroxy-5beta-cholestanate  (cytosol)
   Genes: KDHFCO_12640

28. N-Methylhistamine:oxygen oxidoreductase (deaminating) (copper-containing), EC 1.4.3.4, 1.4.3.9
   H2O + O2 + 3-Methylhistamine => NH3 + H2O2 + Methylimidazoleacetaldehyde  (cytosol)
   Genes: KDHFCO_01180 or KDHFCO_08345 or KDHFCO_08350

29. 3-Methoxytyramine:oxygen oxidoreductase (deaminating) (copper-containing), EC 1.4.3.4, 1.4.3.9
   H2O + O2 + 3-Methoxytyramine => NH3 + H2O2 + 3-Methoxy-4-hydroxyphenylacetaldehyde  (cytosol)
   Genes: KDHFCO_01180 or KDHFCO_08345 or KDHFCO_08350

30. L-Normetanephrine:oxygen oxidoreductase (deaminating) (copper-containing), EC 1.4.3.4, 1.4.3.9
   H2O + O2 + L-Normetanephrine => NH3 + H2O2 + 3-Methoxy-4-hydroxyphenylglycolaldehyde  (cytosol)
   Genes: KDHFCO_01180 or KDHFCO_08345 or KDHFCO_08350

31. 3-Methoxy-4-hydroxyphenylglycolaldehyde:NAD+ oxidoreductase, EC 1.2.1.3, 1.1.1.70
   H2O + NAD + 3-Methoxy-4-hydroxyphenylglycolaldehyde <=> 2 H+ + NADH + Vanillylmandelic acid  (cytosol)
   Genes: KDHFCO_12640

32. L-Metanephrine:oxygen oxidoreductase (deaminating) (flavin-containing), EC 1.4.3.4, 1.4.3.9
   H2O + O2 + L-Metanephrine => H2O2 + Methanamine + 3-Methoxy-4-hydroxyphenylglycolaldehyde  (cytosol)
   Genes: KDHFCO_01180 or KDHFCO_08345 or KDHFCO_08350

33. 3-Hydroxykynurenamine:oxygen oxidoreductase(deaminating)(flavin-containing), EC 1.4.3.4, 1.4.3.9
   O2 + 3-Hydroxykynurenamine => NH3 + H2O2 + Quinoline-4,8-diol  (cytosol)
   Genes: KDHFCO_01180 or KDHFCO_08345 or KDHFCO_08350

34. 5-Hydroxykynurenamine:oxygen oxidoreductase(deaminating)(flavin-containing), EC 1.4.3.4, 1.4.3.9
   O2 + 5-Hydroxykynurenamine => NH3 + H2O2 + Quinoline-4,6-diol  (cytosol)
   Genes: KDHFCO_01180 or KDHFCO_08345 or KDHFCO_08350

35. Chloroacetaldehyde:NAD+ oxidoreductase, EC 1.2.1.3, 1.1.1.70
   H2O + NAD + 2-Chloroethanal <=> 2 H+ + NADH + Chloroacetic acid  (cytosol)
   Genes: KDHFCO_12640

36. Aldehyde:NAD+ oxidoreductase, EC 1.2.1.3, 1.1.1.70
   H2O + NAD + Perillaldehyde <=> 2 H+ + NADH + Perillic acid  (cytosol)
   Genes: KDHFCO_12640

37. 1-octanal dehydrogenase (NAD+), EC 1.2.1.3, 1.1.1.70
   H2O + NAD + octanal <=> 2 H+ + NADH + octanoate  (cytosol)
   Genes: KDHFCO_12640

38. didemethylcitalopram:oxygen oxidoreductase(deaminating)(flavin-containing), EC 1.4.3.4, 1.4.3.9
   H2O + O2 + Didemethylcitalopram => NH3 + H2O2 + Citalopram aldehyde  (cytosol)
   Genes: KDHFCO_01180 or KDHFCO_08345 or KDHFCO_08350

39. Citalopram:oxygen oxidoreductase(deaminating)(flavin-containing), EC 1.4.3.4, 1.4.3.9
   H2O + O2 + Citalopram => H2O2 + Citalopram aldehyde + (CH3)2NH  (cytosol)
   Genes: KDHFCO_01180 or KDHFCO_08345 or KDHFCO_08350

40. Demethylcitalopram:oxygen oxidoreductase(deaminating)(flavin-containing), EC 1.4.3.4, 1.4.3.9
   H2O + O2 + Demethylcitalopram => H2O2 + Methanamine + Citalopram aldehyde  (cytosol)
   Genes: KDHFCO_01180 or KDHFCO_08345 or KDHFCO_08350

41. aldehyde dehydrogenase, putative / antiquitin, putative, EC 1.2.1.3, 1.1.1.70
   H2O + NADP + Acetaldehyde => 2 H+ + NADPH + Acetate  (cytosol)
   Genes: KDHFCO_12640

42. 3-Butyn-1-al:NAD+ oxidoreductase, EC 1.2.1.3, 1.1.1.70
   H2O + NAD + 3-Butyn-1-al <=> 2 H+ + NADH + 3-Butynoate  (cytosol)
   Genes: KDHFCO_12640

Genes: KDHFCO_12640, KDHFCO_01180, KDHFCO_08345, KDHFCO_08350

Subsystem: aromatic biogenic amine degradation (bacteria)